Pathway: Arginine biosynthesis - Burkholderia pseudomallei 1106a
KEGG pathway bpl00220
Organism: Burkholderia pseudomallei 1106a (Prokaryotes > Bacteria > Betaproteobacteria > Burkholderia)
Derived from the reference map by orthology, which does not show that the pathway is active here.
Class: Metabolism > Amino acid metabolism

## Ornithine biosynthesis, glutamate => ornithine (module M00028, complete in this genome)
Step 1: L-Glutamate => N-Acetyl-L-glutamate. Acetyl-CoA + L-Glutamate <=> CoA + N-Acetyl-L-glutamate (R00259, EC 2.3.1.1). Catalysed by glutamate N-acetyltransferase / amino-acid N-acetyltransferase: argJ (BURPS1106A_3539); amino-acid N-acetyltransferase: argA (BURPS1106A_2699).
Step 2: N-Acetyl-L-glutamate => N-Acetyl-L-glutamate 5-phosphate. ATP + N-Acetyl-L-glutamate <=> ADP + N-Acetyl-L-glutamate 5-phosphate (R02649, EC 2.7.2.8). Catalysed by acetylglutamate kinase: argB (BURPS1106A_0195).
Step 3: N-Acetyl-L-glutamate 5-phosphate => N-Acetyl-L-glutamate 5-semialdehyde. N-Acetyl-L-glutamate 5-semialdehyde + Orthophosphate + NADP+ <=> N-Acetyl-L-glutamate 5-phosphate + NADPH + H+ (R03443, EC 1.2.1.38). Catalysed by N-acetyl-gamma-glutamyl-phosphate reductase: argC (BURPS1106A_3855).
Step 4: N-Acetyl-L-glutamate 5-semialdehyde => N-Acetylornithine. N-Acetylornithine + 2-Oxoglutarate <=> N-Acetyl-L-glutamate 5-semialdehyde + L-Glutamate (R02283, EC 2.6.1.11). Catalysed by acetylornithine/N-succinyldiaminopimelate aminotransferase: argD (BURPS1106A_0996).
Step 5: N-Acetylornithine => L-Ornithine. N-Acetylornithine + H2O <=> Acetate + L-Ornithine (R00669, EC 3.5.1.16). Catalysed by acetylornithine deacetylase: argE (BURPS1106A_2405). Alternatively: N-Acetylornithine + L-Glutamate <=> L-Ornithine + N-Acetyl-L-glutamate (R02282, EC 2.3.1.35). Catalysed by glutamate N-acetyltransferase / amino-acid N-acetyltransferase: argJ.

## Arginine biosynthesis, ornithine => arginine (module M00844, complete in this genome)
Step 1: Carbamoyl phosphate + L-Ornithine => L-Citrulline. Carbamoyl phosphate + L-Ornithine <=> Orthophosphate + L-Citrulline (R01398, EC 2.1.3.3). Catalysed by ornithine carbamoyltransferase: arcB (BURPS1106A_1986), argF (BURPS1106A_0921).
Step 2: L-Citrulline + L-Aspartate => N-(L-Arginino)succinate. ATP + L-Citrulline + L-Aspartate <=> AMP + Diphosphate + N-(L-Arginino)succinate (R01954, EC 6.3.4.5). Catalysed by argininosuccinate synthase: argG (BURPS1106A_2016), argG (BURPS1106A_0319).
Step 3: N-(L-Arginino)succinate => L-Arginine + Fumarate. N-(L-Arginino)succinate <=> Fumarate + L-Arginine (R01086, EC 4.3.2.1). Catalysed by argininosuccinate lyase: BURPS1106A_2560, argH (BURPS1106A_2017), BURPS1106A_2022, argH (BURPS1106A_1067).

## Ornithine-ammonia cycle (module M00978, partly present)
Step 1: Ammonia => L-Glutamine. ATP + L-Glutamate + Ammonia <=> ADP + Orthophosphate + L-Glutamine (R00253, EC 6.3.1.2). Catalysed by glutamine synthetase: glnA (BURPS1106A_2690), glnA (BURPS1106A_2711), glnA (BURPS1106A_A0636).
Step 2: L-Glutamine => Carbamoyl phosphate. 2 ATP + L-Glutamine + HCO3- + H2O <=> 2 ADP + Orthophosphate + L-Glutamate + Carbamoyl phosphate (R00575, EC 6.3.5.5). Catalysed by carbamoyl-phosphate synthase large subunit: carB (BURPS1106A_1507); carbamoyl-phosphate synthase small subunit: carA (BURPS1106A_1505).
Step 3: Carbamoyl phosphate => L-Citrulline. Reaction R01398 (arcB, argF), as in step 1 of module M00844.
Step 4: L-Citrulline => N-(L-Arginino)succinate. Reaction R01954 (argG), as in step 2 of module M00844.
Step 5: N-(L-Arginino)succinate => L-Arginine. Reaction R01086 (BURPS1106A_2560, argH, BURPS1106A_2022), as in step 3 of module M00844.
Step 6: L-Arginine => CO2 + Ammonia. Reaction R13308. No gene is listed for this step.

## Further reactions
  N-Acetyl-L-citrulline => L-Citrulline. N-Acetyl-L-citrulline + H2O <=> Acetate + L-Citrulline (R09107, EC 3.5.1.16). Catalysed by acetylornithine deacetylase: argE.
  L-Glutamate <=> Ammonia. L-Glutamate + NAD+ + H2O <=> 2-Oxoglutarate + Ammonia + NADH + H+ (R00243, EC 1.4.1.3). Catalysed by glutamate dehydrogenase (NAD(P)+): BURPS1106A_3432.
  Ammonia <=> Carbamoyl phosphate. ATP + Ammonia + HCO3- <=> ADP + Carbamoyl phosphate + H2O (R00150, EC 2.7.2.2). Catalysed by carbamate kinase: arcC (BURPS1106A_1984).
  L-Glutamate <=> Ammonia. L-Glutamate + NADP+ + H2O <=> 2-Oxoglutarate + Ammonia + NADPH + H+ (R00248, EC 1.4.1.3). Catalysed by glutamate dehydrogenase (NAD(P)+): BURPS1106A_3432.
  L-Arginine <=> L-Citrulline. L-Arginine + H2O <=> L-Citrulline + Ammonia (R00552, EC 3.5.3.6). Catalysed by arginine deiminase: arcA (BURPS1106A_1987).
  L-Glutamine => Ammonia. L-Glutamine + H2O <=> L-Glutamate + Ammonia (R00256, EC 3.5.1.2, 6.3.5.5). Catalysed by glutaminase: glsA (BURPS1106A_A0842); carbamoyl-phosphate synthase large subunit: carB; carbamoyl-phosphate synthase small subunit: carA.
  Urea <=> Urea-1-carboxylate. ATP + Urea + HCO3- <=> ADP + Orthophosphate + Urea-1-carboxylate (R00774, EC 6.3.4.6). Catalysed by urea/guanidine carboxylase: BURPS1106A_A0271.
  Urea => Ammonia + HCO3-. Urea + 2 H2O <=> HCO3- + 2 Ammonia (R13420, EC 3.5.1.5). Catalysed by urease subunit alpha: ureC (BURPS1106A_3112); urease subunit beta: ureB (BURPS1106A_3111); urease subunit gamma: ureA (BURPS1106A_3110).
  2-Oxoglutarate => L-Glutamate. L-Alanine + 2-Oxoglutarate <=> Pyruvate + L-Glutamate (R00258, EC 2.6.1.2). Catalysed by alanine-synthesizing transaminase: ortho (BURPS1106A_2271).

## Compounds on the reference map, across all species
CO2; Ammonia; L-Glutamate; 2-Oxoglutarate; L-Aspartate; L-Arginine; L-Glutamine; L-Ornithine; Urea; Fumarate; Carbamoyl phosphate; L-Citrulline; N-Acetylornithine; N-Acetyl-L-glutamate; Urea-1-carboxylate; N-Acetyl-L-glutamate 5-semialdehyde; N-(L-Arginino)succinate; N-Acetyl-L-glutamate 5-phosphate; N-Acetyl-L-citrulline; LysW-L-glutamate; LysW-L-glutamyl 5-phosphate; LysW-L-glutamate 5-semialdehyde; LysW-L-ornithine

## Modules complete in this genome
  Ornithine biosynthesis, glutamate => ornithine (M00028)
  Arginine biosynthesis, ornithine => arginine (M00844)

## Related pathways
  Citrate cycle (TCA cycle); Pyrimidine metabolism; Alanine, aspartate and glutamate metabolism; Arginine and proline metabolism; D-Amino acid metabolism; Nitrogen metabolism
